A KEGG organism pathway
Organism: Bacillus sp. BS34A (Prokaryotes > Bacteria > Bacilli > Bacillus) (part 1 of 2)
Derived from the reference map by orthology, which does not show that the pathway is active here.

## Reaction sequence 1
1. beta-D-Glucose 6-phosphate <=> D-Glucono-1,5-lactone 6-phosphate. beta-D-Glucose 6-phosphate + NADP+ <=> D-Glucono-1,5-lactone 6-phosphate + NADPH + H+ (R02736, EC 1.1.1.363, 1.1.1.49). Catalysed by glucose-6-phosphate 1-dehydrogenase: zwf (BS34A_26200). Alternatively: beta-D-Glucose 6-phosphate + NAD+ <=> D-Glucono-1,5-lactone 6-phosphate + NADH + H+ (R10907, EC 1.1.1.363). Catalysed by glucose-6-phosphate 1-dehydrogenase: zwf.
2. D-Glucono-1,5-lactone 6-phosphate <=> 6-Phospho-D-gluconate. D-Glucono-1,5-lactone 6-phosphate + H2O <=> 6-Phospho-D-gluconate (R02035, EC 3.1.1.31). Catalysed by 6-phosphogluconolactonase: ykgB (BS34A_14400).
3. 6-Phospho-D-gluconate <=> D-Ribulose 5-phosphate. 6-Phospho-D-gluconate + NADP+ <=> D-Ribulose 5-phosphate + CO2 + NADPH + H+ (R01528, EC 1.1.1.44). Catalysed by 6-phosphogluconate dehydrogenase: yqjI (BS34A_26210), yqeC (BS34A_28170), gntZ (BS34A_43350). Alternatively: 6-Phospho-D-gluconate + NAD+ <=> D-Ribulose 5-phosphate + CO2 + NADH + H+ (R10221, EC 1.1.1.343). Catalysed by 6-phosphogluconate dehydrogenase: yqjI, yqeC, gntZ.
4. D-Ribulose 5-phosphate <=> D-Xylulose 5-phosphate (R01529, EC 5.1.3.1). Catalysed by ribulose-phosphate 3-epimerase: rpe (BS34A_17480).
5. From the product of step 3: D-Ribulose 5-phosphate <=> D-Ribose 5-phosphate. D-Ribose 5-phosphate <=> D-Ribulose 5-phosphate (R01056, EC 5.3.1.6). Catalysed by ribose 5-phosphate isomerase B: ywlF (BS34A_40070).
6. D-Ribose 5-phosphate + D-Xylulose 5-phosphate <=> Sedoheptulose 7-phosphate + D-Glyceraldehyde 3-phosphate. Sedoheptulose 7-phosphate + D-Glyceraldehyde 3-phosphate <=> D-Ribose 5-phosphate + D-Xylulose 5-phosphate (R01641, EC 2.2.1.1). Catalysed by transketolase: tkt (BS34A_19830).
7. Sedoheptulose 7-phosphate + D-Glyceraldehyde 3-phosphate <=> D-Erythrose 4-phosphate + D-Fructose 6-phosphate (R08575, EC 2.2.1.2). Catalysed by transaldolase: ywjH (BS34A_40260).
8. D-Erythrose 4-phosphate + D-Xylulose 5-phosphate <=> D-Fructose 6-phosphate + D-Glyceraldehyde 3-phosphate. D-Fructose 6-phosphate + D-Glyceraldehyde 3-phosphate <=> D-Erythrose 4-phosphate + D-Xylulose 5-phosphate (R01067, EC 2.2.1.1). Catalysed by transketolase: tkt.
9. D-Fructose 6-phosphate <=> alpha-D-Glucose 6-phosphate. alpha-D-Glucose 6-phosphate <=> D-Fructose 6-phosphate (R13199, EC 5.3.1.9). Catalysed by glucose-6-phosphate isomerase: pgi (BS34A_34320).
10. alpha-D-Glucose 6-phosphate <=> beta-D-Glucose 6-phosphate (R02739, EC 5.3.1.9). Catalysed by glucose-6-phosphate isomerase: pgi.

## Reaction sequence 2
1. D-Galacturonate <=> D-Tagaturonate (R01983, EC 5.3.1.12). Catalysed by glucuronate isomerase: uxaC (BS34A_13620).
2. D-Tagaturonate <=> D-Altronate. D-Altronate + NAD+ <=> D-Tagaturonate + NADH + H+ (R02555, EC 1.1.1.58). Catalysed by tagaturonate reductase: uxaB (BS34A_13700).
3. D-Altronate <=> 2-Dehydro-3-deoxy-D-gluconate. D-Altronate <=> 2-Dehydro-3-deoxy-D-gluconate + H2O (R01540, EC 4.2.1.7). Catalysed by altronate hydrolase: uxaA (BS34A_13710).
4. 2-Dehydro-3-deoxy-D-gluconate <=> 2-Dehydro-3-deoxy-6-phospho-D-gluconate. ATP + 2-Dehydro-3-deoxy-D-gluconate <=> ADP + 2-Dehydro-3-deoxy-6-phospho-D-gluconate (R01541, EC 2.7.1.45). Catalysed by 2-dehydro-3-deoxygluconokinase: kdgK (BS34A_24380).
5. 2-Dehydro-3-deoxy-6-phospho-D-gluconate <=> Pyruvate + D-Glyceraldehyde 3-phosphate. 2-Dehydro-3-deoxy-6-phospho-D-gluconate <=> D-Glyceraldehyde 3-phosphate + Pyruvate (R05605, EC 4.1.2.14). Catalysed by 2-dehydro-3-deoxyphosphogluconate aldolase / (4S)-4-hydroxy-2-oxoglutarate aldolase: kdgA (BS34A_24370).

## Reaction sequence 3 (genes listed for only part of it)
1. Oxaloacetate + Propanoyl-CoA <=> 2-Methylcitrate. 2-Methylcitrate + CoA <=> Propanoyl-CoA + Oxaloacetate + H2O (R00931, EC 2.3.3.5). Catalysed by 2-methylcitrate synthase: citZ (BS34A_31770).
2. 2-Methylcitrate <=> 2-Methyl-trans-aconitate. Reaction R11263. No gene is listed for this step.
3. 2-Methyl-trans-aconitate <=> (Z)-But-2-ene-1,2,3-tricarboxylate. Reaction R11264. No gene is listed for this step.
- Alternative to steps 2-3: 2-Methylcitrate <=> (Z)-But-2-ene-1,2,3-tricarboxylate. 2-Methylcitrate <=> (Z)-But-2-ene-1,2,3-tricarboxylate + H2O (R04424, EC 4.2.1.79). Catalysed by 2-methylcitrate dehydratase: prpD (BS34A_26490).
4. (Z)-But-2-ene-1,2,3-tricarboxylate <=> (2S,3R)-3-Hydroxybutane-1,2,3-tricarboxylate. (2S,3R)-3-Hydroxybutane-1,2,3-tricarboxylate <=> (Z)-But-2-ene-1,2,3-tricarboxylate + H2O (R04425, EC 4.2.1.99). Catalysed by aconitate hydratase A / 2-methylisocitrate dehydratase: citB (BS34A_19940).
5. (2S,3R)-3-Hydroxybutane-1,2,3-tricarboxylate <=> Succinate. (2S,3R)-3-Hydroxybutane-1,2,3-tricarboxylate <=> Pyruvate + Succinate (R00409, EC 4.1.3.30). Catalysed by methylisocitrate lyase: prpB (BS34A_26480).
6. Succinate <=> Fumarate. Quinone + Succinate <=> Hydroquinone + Fumarate (R02164, EC 1.3.5.1). Catalysed by succinate dehydrogenase flavoprotein subunit: sdhA (BS34A_31030); succinate dehydrogenase iron-sulfur subunit: sdhB (BS34A_31020); succinate dehydrogenase cytochrome b subunit: sdhC (BS34A_31040).
7. Fumarate <=> (S)-Malate. (S)-Malate <=> Fumarate + H2O (R01082, EC 4.2.1.2). Catalysed by fumarate hydratase, class II: fumC (BS34A_36040).
8. (S)-Malate <=> Oxaloacetate. (S)-Malate + NAD+ <=> Oxaloacetate + NADH + H+ (R00342, EC 1.1.1.37). Catalysed by malate dehydrogenase: mdh (BS34A_31750).

## Reaction sequence 4
1. D-Ribulose 5-phosphate + Formaldehyde <=> D-arabino-Hex-3-ulose 6-phosphate (R05338, EC 4.1.2.43). Catalysed by 3-hexulose-6-phosphate synthase: hxlA (BS34A_04030).
2. D-arabino-Hex-3-ulose 6-phosphate <=> D-Fructose 6-phosphate (R05339, EC 5.3.1.27). Catalysed by 6-phospho-3-hexuloisomerase: hxlB (BS34A_04020).
3. D-Fructose 6-phosphate <=> D-Fructose 1,6-bisphosphate. ATP + D-Fructose 6-phosphate <=> ADP + D-Fructose 1,6-bisphosphate (R00756, EC 2.7.1.11). Catalysed by 6-phosphofructokinase 1: pfkA (BS34A_31820).
4. D-Fructose 1,6-bisphosphate <=> D-Glyceraldehyde 3-phosphate. D-Fructose 1,6-bisphosphate <=> Glycerone phosphate + D-Glyceraldehyde 3-phosphate (R01068, EC 4.1.2.13). Catalysed by fructose-bisphosphate aldolase, class II: fbaA (BS34A_40270).

## Reaction sequence 5
1. Sulfate <=> Adenylyl sulfate. ATP + Sulfate <=> Diphosphate + Adenylyl sulfate (R00529, EC 2.7.7.4). Catalysed by sulfate adenylyltransferase: sat_1 (BS34A_12060), sat_2 (BS34A_17280).
2. Adenylyl sulfate <=> 3'-Phosphoadenylyl sulfate. ATP + Adenylyl sulfate <=> ADP + 3'-Phosphoadenylyl sulfate (R00509, EC 2.7.1.25). Catalysed by adenylylsulfate kinase: yisZ (BS34A_12050), cysC (BS34A_17290).
3. 3'-Phosphoadenylyl sulfate <=> Sulfite. Thioredoxin + 3'-Phosphoadenylyl sulfate <=> Thioredoxin disulfide + Sulfite + Adenosine 3',5'-bisphosphate (R02021, EC 1.8.4.8). Catalysed by phosphoadenosine phosphosulfate reductase: yitB (BS34A_12070), cysH (BS34A_17260).
4. Sulfite <=> Hydrogen sulfide. Hydrogen sulfide + 3 NADP+ + 3 H2O <=> Sulfite + 3 NADPH + 3 H+ (R00858, EC 1.8.1.2). Catalysed by sulfite reductase (NADPH) flavoprotein alpha-component: cysJ (BS34A_36500); sulfite reductase (NADPH) hemoprotein beta-component: yvgQ (BS34A_36490).

## Reaction sequence 6
1. Nitrate <=> Nitrite. Nitrite + Acceptor + H2O <=> Nitrate + Reduced acceptor (R00798, EC 1.7.99.-). Catalysed by nitrate reductase / nitrite oxidoreductase, alpha subunit: narG (BS34A_40430); nitrate reductase / nitrite oxidoreductase, beta subunit: narH (BS34A_40420); assimilatory nitrate reductase catalytic subunit: nasC (BS34A_03860); nitrate reductase gamma subunit: narI (BS34A_40400).
2. Nitrite <=> Ammonia. Ammonia + 3 NAD+ + 2 H2O <=> Nitrite + 3 NADH + 3 H+ (R00787, EC 1.7.1.4). Catalysed by nitrite reductase [NAD(P)H] small subunit: nasE (BS34A_03840); nitrite reductase [NAD(P)H] large subunit: nasD (BS34A_03850), nasB (BS34A_03870). Alternatively: Ammonia + 3 NADP+ + 2 H2O <=> Nitrite + 3 NADPH + 3 H+ (R00789, EC 1.7.1.4). Catalysed by nitrite reductase [NAD(P)H] small subunit: nasE; nitrite reductase [NAD(P)H] large subunit: nasD, nasB.

## Reaction sequence 7
1. Acetyl-CoA <=> Acetyl phosphate. Acetyl-CoA + Orthophosphate <=> CoA + Acetyl phosphate (R00230, EC 2.3.1.8). Catalysed by phosphate acetyltransferase: eutD (BS34A_40840).
2. Acetyl phosphate <=> Acetate. ATP + Acetate <=> ADP + Acetyl phosphate (R00315, EC 2.7.2.1). Catalysed by acetate kinase: ackA (BS34A_32120).

## Reaction sequence 8 (genes listed for only part of it)
1. CO2 + D-Ribulose 1,5-bisphosphate <=> 3-Phospho-D-glycerate. Reaction R00024. No gene is listed for this step.
2. 3-Phospho-D-glycerate <=> 3-Phospho-D-glyceroyl phosphate. ATP + 3-Phospho-D-glycerate <=> ADP + 3-Phospho-D-glyceroyl phosphate (R01512, EC 2.7.2.3). Catalysed by phosphoglycerate kinase: pgk (BS34A_37000).
3. 3-Phospho-D-glyceroyl phosphate <=> D-Glyceraldehyde 3-phosphate. D-Glyceraldehyde 3-phosphate + Orthophosphate + NAD+ <=> 3-Phospho-D-glyceroyl phosphate + NADH + H+ (R01061, EC 1.2.1.12, 1.2.1.59). Catalysed by glyceraldehyde 3-phosphate dehydrogenase (phosphorylating): gapA (BS34A_37010); glyceraldehyde-3-phosphate dehydrogenase (NAD(P)+) (phosphorylating): gapB (BS34A_31650). Alternatively: D-Glyceraldehyde 3-phosphate + Orthophosphate + NADP+ <=> 3-Phospho-D-glyceroyl phosphate + NADPH + H+ (R01063, EC 1.2.1.59). Catalysed by glyceraldehyde-3-phosphate dehydrogenase (NAD(P)+) (phosphorylating): gapB.
4. D-Glyceraldehyde 3-phosphate <=> Glycerone phosphate (R01015, EC 5.3.1.1). Catalysed by triosephosphate isomerase (TIM): tpiA (BS34A_36990).
5. D-Glyceraldehyde 3-phosphate + Glycerone phosphate <=> D-Fructose 1,6-bisphosphate. Reaction R01068 (fbaA), as in step 4 of reaction sequence 4.
6. D-Fructose 1,6-bisphosphate <=> D-Fructose 6-phosphate. D-Fructose 1,6-bisphosphate + H2O <=> D-Fructose 6-phosphate + Orthophosphate (R00762, EC 3.1.3.11). Catalysed by fructose-1,6-bisphosphatase II: glpX (BS34A_40240); fructose-1,6-bisphosphatase III: fbp (BS34A_43470).
7. D-Fructose 6-phosphate + D-Glyceraldehyde 3-phosphate <=> D-Erythrose 4-phosphate + D-Xylulose 5-phosphate. Reaction R01067 (tkt), as in step 8 of reaction sequence 1.
8. D-Erythrose 4-phosphate + Glycerone phosphate <=> Sedoheptulose 1,7-bisphosphate. Sedoheptulose 1,7-bisphosphate <=> Glycerone phosphate + D-Erythrose 4-phosphate (R01829, EC 4.1.2.13). Catalysed by fructose-bisphosphate aldolase, class II: fbaA.
9. From the product of step 7: D-Erythrose 4-phosphate + D-Fructose 6-phosphate <=> Sedoheptulose 7-phosphate + D-Glyceraldehyde 3-phosphate. Reaction R08575 (ywjH), as in step 7 of reaction sequence 1.
10. From the product of step 8: Sedoheptulose 1,7-bisphosphate <=> Sedoheptulose 7-phosphate. Reaction R01845. No gene is listed for this step.
11. Sedoheptulose 7-phosphate + D-Glyceraldehyde 3-phosphate <=> D-Ribose 5-phosphate + D-Xylulose 5-phosphate. Reaction R01641 (tkt), as in step 6 of reaction sequence 1.
12. D-Ribose 5-phosphate <=> D-Ribulose 5-phosphate. Reaction R01056 (ywlF), as in step 5 of reaction sequence 1.
13. From the product of step 11: D-Xylulose 5-phosphate <=> D-Ribulose 5-phosphate. Reaction R01529 (rpe), as in step 4 of reaction sequence 1.
14. D-Ribulose 5-phosphate <=> D-Ribulose 1,5-bisphosphate. Reaction R01523. No gene is listed for this step.

## Reaction sequence 9 (genes listed for only part of it)
1. Acetyl-CoA <=> Pyruvate. Reaction R01196 or R10866. No gene is listed for this step.
2. Pyruvate <=> Phosphoenolpyruvate. Reaction R00199 or R00206. No gene is listed for this step.
3. Phosphoenolpyruvate <=> Oxaloacetate. Reaction R00345. No gene is listed for this step.
- Alternative to steps 2-3: Pyruvate <=> Oxaloacetate. ATP + Pyruvate + HCO3- <=> ADP + Orthophosphate + Oxaloacetate (R00344, EC 6.4.1.1). Catalysed by pyruvate carboxylase: pycA (BS34A_16460).
4. Oxaloacetate <=> (S)-Malate. Reaction R00342 (mdh), as in step 8 of reaction sequence 3.
5. (S)-Malate <=> Fumarate. Reaction R01082 (fumC), as in step 7 of reaction sequence 3.
6. Fumarate <=> Succinate. Reaction R02164 (sdhA, sdhB, sdhC), as in step 6 of reaction sequence 3.
7. Succinate <=> Succinyl-CoA. ATP + Succinate + CoA <=> ADP + Orthophosphate + Succinyl-CoA (R00405, EC 6.2.1.5). Catalysed by succinyl-CoA synthetase alpha subunit: sucD (BS34A_17780); succinyl-CoA synthetase beta subunit: sucC (BS34A_17770).
8. Succinyl-CoA <=> 2-Oxoglutarate. Reaction R01197. No gene is listed for this step.
9. 2-Oxoglutarate <=> Isocitrate. Isocitrate + NADP+ <=> 2-Oxoglutarate + CO2 + NADPH + H+ (R00267, EC 1.1.1.42). Catalysed by isocitrate dehydrogenase: icd (BS34A_31760).
10. Isocitrate <=> cis-Aconitate. Isocitrate <=> cis-Aconitate + H2O (R01900, EC 4.2.1.3). Catalysed by aconitate hydratase: citB.
11. cis-Aconitate <=> Citrate. Citrate <=> cis-Aconitate + H2O (R01325, EC 4.2.1.3). Catalysed by aconitate hydratase: citB.
12. Citrate <=> (3S)-Citryl-CoA. Reaction R01322. No gene is listed for this step.
13. (3S)-Citryl-CoA <=> Oxaloacetate + Acetyl-CoA. Reaction R00354. No gene is listed for this step.

## Reaction sequence 10 (genes listed for only part of it)
1. Phosphoenolpyruvate <=> (2R)-O-Phospho-3-sulfolactate. (2R)-O-Phospho-3-sulfolactate <=> Sulfite + Phosphoenolpyruvate (R07476, EC 4.4.1.19). Catalysed by phosphosulfolactate synthase: yitD (BS34A_12090).
2. (2R)-O-Phospho-3-sulfolactate <=> (2R)-3-Sulfolactate. (2R)-O-Phospho-3-sulfolactate + H2O <=> (2R)-3-Sulfolactate + Orthophosphate (R05789, EC 3.1.3.71). Catalysed by 2-phosphosulfolactate phosphatase: yitC (BS34A_12080).
3. (2R)-3-Sulfolactate <=> 3-Sulfopyruvate. (2R)-3-Sulfolactate + NAD+ <=> 3-Sulfopyruvate + NADH + H+ (R07136, EC 1.1.1.37). Catalysed by malate dehydrogenase: mdh.
4. 3-Sulfopyruvate <=> Sulfoacetaldehyde. Reaction R05774. No gene is listed for this step.
5. Sulfoacetaldehyde <=> Coenzyme M. Reaction R09153. No gene is listed for this step.

## Further reactions
- Acetyl-CoA <=> Malonyl-CoA. ATP + Acetyl-CoA + HCO3- <=> ADP + Orthophosphate + Malonyl-CoA (R00742, EC 6.4.1.2). Catalysed by acetyl-CoA carboxylase, biotin carboxylase subunit: yngH (BS34A_20210), accC (BS34A_26720); acetyl-CoA carboxylase carboxyl transferase subunit alpha: accA (BS34A_31830); acetyl-CoA carboxylase carboxyl transferase subunit beta: accD (BS34A_31840); acetyl-CoA carboxylase biotin carboxyl carrier protein: yngHB (BS34A_20200), accB (BS34A_26730).
- Propenoyl-CoA <=> Propanoyl-CoA. Propanoyl-CoA + NADP+ <=> Propenoyl-CoA + NADPH + H+ (R00919, EC 1.3.1.-). Catalysed by acrylyl-CoA reductase (NADPH): yhfP (BS34A_11460).
- Propanoyl-CoA <=> (S)-Methylmalonyl-CoA. ATP + Propanoyl-CoA + HCO3- <=> ADP + Orthophosphate + (S)-Methylmalonyl-CoA (R01859, EC 6.4.1.3). Catalysed by propionyl-CoA carboxylase beta subunit: yqjD (BS34A_26270).
- (S)-Methylmalonyl-CoA <=> (R)-Methylmalonyl-CoA. (R)-Methylmalonyl-CoA <=> (S)-Methylmalonyl-CoA (R02765, EC 5.1.99.1). Catalysed by methylmalonyl-CoA/ethylmalonyl-CoA epimerase: BS34A_26280.
- Crotonoyl-CoA <=> (S)-3-Hydroxybutanoyl-CoA. (S)-3-Hydroxybutanoyl-CoA <=> Crotonoyl-CoA + H2O (R03026, EC 4.2.1.17). Catalysed by enoyl-CoA hydratase: ysiB (BS34A_31140).
- (S)-3-Hydroxybutanoyl-CoA <=> Acetoacetyl-CoA. (S)-3-Hydroxybutanoyl-CoA + NAD+ <=> Acetoacetyl-CoA + NADH + H+ (R01975, EC 1.1.1.35). Catalysed by 3-hydroxyacyl-CoA dehydrogenase: fadN (BS34A_35820).
- Acetoacetyl-CoA <=> Acetyl-CoA. 2 Acetyl-CoA <=> CoA + Acetoacetyl-CoA (R00238, EC 2.3.1.16, 2.3.1.9). Catalysed by acetyl-CoA C-acetyltransferase: yhfS (BS34A_11490), mmgA (BS34A_26530); acetyl-CoA acyltransferase: yusK (BS34A_35810).
- Catechol <=> 2-Hydroxymuconate semialdehyde. Catechol + Oxygen <=> 2-Hydroxymuconate semialdehyde (R00816, EC 1.13.11.2). Catalysed by catechol 2,3-dioxygenase: catE (BS34A_09210).
- 2-Hydroxymuconate <=> gamma-Oxalocrotonate (R03966, EC 5.3.2.6). Catalysed by 4-oxalocrotonate tautomerase: ywhB (BS34A_40680).
- 4-Methylcatechol <=> 2-Hydroxy-5-methyl-cis,cis-muconic semialdehyde. 4-Methylcatechol + Oxygen <=> 2-Hydroxy-5-methyl-cis,cis-muconic semialdehyde (R05295, EC 1.13.11.2). Catalysed by catechol 2,3-dioxygenase: catE.
- 2-Hydroxy-5-methyl-cis,cis-muconate <=> 2-Oxo-5-methyl-cis-muconate (R05389, EC 5.3.2.6). Catalysed by 4-oxalocrotonate tautomerase: ywhB.
- (2S)-Ethylmalonyl-CoA <=> (2R)-Ethylmalonyl-CoA (R09979, EC 5.1.99.1). Catalysed by methylmalonyl-CoA/ethylmalonyl-CoA epimerase: BS34A_26280.
- Oxaloacetate + Acetyl-CoA <=> Citrate. Citrate + CoA <=> Acetyl-CoA + H2O + Oxaloacetate (R00351, EC 2.3.3.1, 2.3.3.5). Catalysed by citrate synthase: citA (BS34A_10640), mmgD (BS34A_26500), citZ.
- Isocitrate <=> Oxalosuccinate. Isocitrate + NADP+ <=> Oxalosuccinate + NADPH + H+ (R01899, EC 1.1.1.42). Catalysed by isocitrate dehydrogenase: icd.
- Oxalosuccinate <=> 2-Oxoglutarate. Oxalosuccinate <=> 2-Oxoglutarate + CO2 (R00268, EC 1.1.1.42). Catalysed by isocitrate dehydrogenase: icd.
- 2-Oxoglutarate <=> L-Glutamate. L-Glutamate + NADP+ + H2O <=> 2-Oxoglutarate + Ammonia + NADPH + H+ (R00248, EC 1.4.1.13). Catalysed by glutamate synthase (NADPH) large chain: gltA (BS34A_20440); glutamate synthase (NADPH) small chain: gltD (BS34A_20430).
- 5-Aminopentanoate <=> 5-Oxopentanoate. 5-Aminopentanoate + 2-Oxoglutarate <=> 5-Oxopentanoate + L-Glutamate (R02274, EC 2.6.1.48). Catalysed by 4-aminobutyrate aminotransferase / (S)-3-amino-2-methylpropionate transaminase / 5-aminovalerate transaminase: gabT (BS34A_04480).
- 5-Oxopentanoate <=> Glutarate. 5-Oxopentanoate + NAD+ + H2O <=> Glutarate + NADH + H+ (R02401, EC 1.2.1.20). Catalysed by succinate-semialdehyde dehydrogenase / glutarate-semialdehyde dehydrogenase: gabD (BS34A_04490).
- L-Lysine <=> D-Lysine (R00460, EC 5.1.1.10). Catalysed by amino-acid racemase: racX (BS34A_37510).
- Glycine <=> L-Serine. 5,10-Methylenetetrahydrofolate + Glycine + H2O <=> Tetrahydrofolate + L-Serine (R00945, EC 2.1.2.1). Catalysed by glycine hydroxymethyltransferase: glyA (BS34A_40050).
- Hydroxypyruvate <=> D-Glycerate. D-Glycerate + NAD+ <=> Hydroxypyruvate + NADH + H+ (R01388, EC 1.1.1.81). Catalysed by glyoxylate/hydroxypyruvate/2-ketogluconate reductase: yvcT (BS34A_37770).
- D-Glycerate <=> 2-Phospho-D-glycerate. D-Glycerate + ATP <=> 2-Phospho-D-glycerate + ADP (R08572, EC 2.7.1.165). Catalysed by glycerate 2-kinase: glxK (BS34A_43310).
- 2-Phospho-D-glycerate <=> Phosphoenolpyruvate. 2-Phospho-D-glycerate <=> Phosphoenolpyruvate + H2O (R00658, EC 4.2.1.11). Catalysed by enolase 1/2/3: eno (BS34A_36970).
- (3S)-3-Hydroxyadipyl-CoA <=> 3-Oxoadipyl-CoA. (3S)-3-Hydroxyadipyl-CoA + NAD+ <=> 3-Oxoadipyl-CoA + NADH + H+ (R06941, EC 1.1.1.157). Catalysed by 3-hydroxybutyryl-CoA dehydrogenase: mmgB (BS34A_26520).
- 3-Oxoadipyl-CoA <=> Succinyl-CoA. Succinyl-CoA + Acetyl-CoA <=> CoA + 3-Oxoadipyl-CoA (R00829, EC 2.3.1.16). Catalysed by acetyl-CoA acyltransferase: yusK.
- Acetate <=> Acetyl-CoA. ATP + Acetate + CoA <=> AMP + Diphosphate + Acetyl-CoA (R00235, EC 6.2.1.1). Catalysed by acetyl-CoA synthetase: ytcI (BS34A_32210), acsA (BS34A_32350).
- 10-Formyltetrahydrofolate <=> 5,10-Methenyltetrahydrofolate. 5,10-Methenyltetrahydrofolate + H2O <=> 10-Formyltetrahydrofolate + H+ (R01655, EC 3.5.4.9). Catalysed by methylenetetrahydrofolate dehydrogenase (NADP+) / methenyltetrahydrofolate cyclohydrolase: folD (BS34A_26690).
- 5,10-Methenyltetrahydrofolate <=> 5,10-Methylenetetrahydrofolate. 5,10-Methylenetetrahydrofolate + NADP+ <=> 5,10-Methenyltetrahydrofolate + NADPH (R01220, EC 1.5.1.5). Catalysed by methylenetetrahydrofolate dehydrogenase (NADP+) / methenyltetrahydrofolate cyclohydrolase: folD.
- 5,10-Methylenetetrahydrofolate <=> 5-Methyltetrahydrofolate. 5-Methyltetrahydrofolate + NAD+ <=> 5,10-Methylenetetrahydrofolate + NADH + H+ (R07168, EC 1.5.1.54). Catalysed by methionine synthase / methylenetetrahydrofolate reductase (NADH): yitJ (BS34A_12150).
- L-Aspartate <=> 4-Phospho-L-aspartate. ATP + L-Aspartate <=> ADP + 4-Phospho-L-aspartate (R00480, EC 2.7.2.4). Catalysed by aspartate kinase: yclM (BS34A_04370), dapG (BS34A_18440), lysC (BS34A_31060).
- 4-Phospho-L-aspartate <=> L-Aspartate 4-semialdehyde. L-Aspartate 4-semialdehyde + Orthophosphate + NADP+ <=> 4-Phospho-L-aspartate + NADPH + H+ (R02291, EC 1.2.1.11). Catalysed by aspartate-semialdehyde dehydrogenase: asd (BS34A_18430).
- L-Ribulose 5-phosphate <=> D-Xylulose 5-phosphate (R05850, EC 5.1.3.4). Catalysed by L-ribulose-5-phosphate 4-epimerase: araD (BS34A_31400).
- 3-Oxopropanoate <=> Acetyl-CoA. 3-Oxopropanoate + CoA + NAD+ <=> Acetyl-CoA + CO2 + NADH + H+ (R00705, EC 1.2.1.18, 1.2.1.27). Catalysed by malonate-semialdehyde dehydrogenase (acetylating) / methylmalonate-semialdehyde dehydrogenase: mmsA (BS34A_43020).
- 3-Oxopropanoate <=> Acetyl-CoA. 3-Oxopropanoate + CoA + NADP+ <=> Acetyl-CoA + CO2 + NADPH + H+ (R00706, EC 1.2.1.18). Catalysed by malonate-semialdehyde dehydrogenase (acetylating) / methylmalonate-semialdehyde dehydrogenase: mmsA.
- Oxaloacetate <=> Phosphoenolpyruvate. ATP + Oxaloacetate <=> ADP + Phosphoenolpyruvate + CO2 (R00341, EC 4.1.1.49). Catalysed by phosphoenolpyruvate carboxykinase (ATP): pckA (BS34A_33230).
- Nitrate <=> Nitrite. Nitrate + Hydroquinone <=> Nitrite + Quinone + H2O (R09497, EC 1.7.5.1). Catalysed by nitrate reductase / nitrite oxidoreductase, alpha subunit: narG; nitrate reductase / nitrite oxidoreductase, beta subunit: narH; nitrate reductase gamma subunit: narI.
- Acetaldehyde <=> Acetate. Acetaldehyde + NAD+ + H2O <=> Acetate + NADH + H+ (R00710, EC 1.2.1.3). Catalysed by aldehyde dehydrogenase (NAD+): dhaS (BS34A_21420), ywdH (BS34A_41140), aldY (BS34A_42040), aldX (BS34A_43120).
- Glycolate <=> Glyoxylate. Glycolate + NADP+ <=> Glyoxylate + NADPH + H+ (R00465, EC 1.1.1.79). Catalysed by glyoxylate/hydroxypyruvate/2-ketogluconate reductase: yvcT.
- Glycolate <=> Glyoxylate. Glycolate + Oxygen <=> Glyoxylate + Hydrogen peroxide (R00475, EC 1.1.3.15). Catalysed by glycolate dehydrogenase FAD-linked subunit: glcD (BS34A_31290); glycolate dehydrogenase iron-sulfur subunit: glcF_1 (BS34A_31300).
- Glycolate <=> Glyoxylate. Glycolate + Acceptor <=> Glyoxylate + Reduced acceptor (R00476, EC 1.1.99.14). Catalysed by glycolate dehydrogenase FAD-linked subunit: glcD; glycolate dehydrogenase iron-sulfur subunit: glcF_1.
- Pyruvate <=> Phosphoenolpyruvate. ATP + Pyruvate <=> ADP + Phosphoenolpyruvate (R00200, EC 2.7.1.40). Catalysed by pyruvate kinase: pyk (BS34A_31810).
- Pyruvate <=> Acetyl-CoA. Pyruvate + CoA + NAD+ <=> Acetyl-CoA + CO2 + NADH + H+ (R00209, EC 1.2.1.104). Catalysed by pyruvate dehydrogenase E1 component subunit alpha: pdhA (BS34A_16180); pyruvate dehydrogenase E1 component subunit beta: pdhB (BS34A_16190); dihydrolipoyl dehydrogenase: acoL (BS34A_09060), pdhD (BS34A_16210), lpdV (BS34A_26420); pyruvate dehydrogenase E2 component (dihydrolipoyllysine-residue acetyltransferase): acoC (BS34A_09050), pdhC (BS34A_16200).
- Succinate semialdehyde <=> Succinate. Succinate semialdehyde + NAD+ + H2O <=> Succinate + NADH + H+ (R00713, EC 1.2.1.16). Catalysed by succinate-semialdehyde dehydrogenase / glutarate-semialdehyde dehydrogenase: gabD.
- Succinate semialdehyde <=> Succinate. Succinate semialdehyde + NADP+ + H2O <=> Succinate + NADPH + H+ (R00714, EC 1.2.1.16, 1.2.1.79). Catalysed by succinate-semialdehyde dehydrogenase / glutarate-semialdehyde dehydrogenase: gabD.
- (S)-3-Hydroxybutanoyl-CoA <=> Acetoacetyl-CoA. (S)-3-Hydroxybutanoyl-CoA + NADP+ <=> Acetoacetyl-CoA + NADPH + H+ (R01976, EC 1.1.1.157). Catalysed by 3-hydroxybutyryl-CoA dehydrogenase: mmgB.
- L-Glutamate <=> L-Glutamine. 2 L-Glutamate + NADP+ <=> L-Glutamine + 2-Oxoglutarate + NADPH + H+ (R00114, EC 1.4.1.13). Catalysed by glutamate synthase (NADPH) large chain: gltA; glutamate synthase (NADPH) small chain: gltD.
- L-Glutamate <=> 2-Oxoglutarate. L-Glutamate + NAD+ + H2O <=> 2-Oxoglutarate + Ammonia + NADH + H+ (R00243, EC 1.4.1.2). Catalysed by glutamate dehydrogenase: gudB (BS34A_25270), rocG (BS34A_40970).

This pathway is Microbial metabolism in diverse environments - Bacillus sp. BS34A.
KEGG pathway bacl01120
Class: Pathway map
